Pathway: Quorum sensing - Limnohabitans sp. DCL3
KEGG pathway lik02024
Organism: Limnohabitans sp. DCL3 (Prokaryotes > Bacteria > Betaproteobacteria > Limnohabitans)
Genes are placed on KEGG's reference pathway by orthology. The organism may not use every step.
Only part of this genome's gene assignments is listed here.
Class: Cellular Processes > Cellular community - prokaryotes

Genes
* trpE (ACHEXK_13405): anthranilate synthase component I [K01657; EC 4.1.3.27]
* secG (ACHEXK_04815): preprotein translocase subunit SecG [K03075]
* secY (ACHEXK_13475): preprotein translocase subunit SecY [K03076]
